A KEGG organism pathway
Organism: Klebsiella pneumoniae 34618 (Prokaryotes > Bacteria > Enterobacteria > Klebsiella)
Derived from the reference map by orthology, which does not show that the pathway is active here.

[Reaction sequence 1]
1) UDP-N-acetyl-alpha-D-glucosamine => UDP-3-O-(3-hydroxytetradecanoyl)-N-acetylglucosamine. (3R)-3-Hydroxytetradecanoyl-[acyl-carrier protein] + UDP-N-acetyl-alpha-D-glucosamine <=> Acyl-carrier protein + UDP-3-O-(3-hydroxytetradecanoyl)-N-acetylglucosamine (R04567, EC 2.3.1.129). Catalysed by UDP-N-acetylglucosamine acyltransferase: LI86_21715.
2) UDP-3-O-(3-hydroxytetradecanoyl)-N-acetylglucosamine => UDP-3-O-(3-hydroxytetradecanoyl)-D-glucosamine. UDP-3-O-(3-hydroxytetradecanoyl)-N-acetylglucosamine + H2O <=> UDP-3-O-(3-hydroxytetradecanoyl)-D-glucosamine + Acetate (R04587, EC 3.5.1.108). Catalysed by UDP-3-O-[3-hydroxymyristoyl] N-acetylglucosamine deacetylase: lpxC (LI86_22240).
3) UDP-3-O-(3-hydroxytetradecanoyl)-D-glucosamine => UDP-2,3-bis(3-hydroxytetradecanoyl)glucosamine. UDP-3-O-(3-hydroxytetradecanoyl)-D-glucosamine + (3R)-3-Hydroxytetradecanoyl-[acyl-carrier protein] <=> UDP-2,3-bis(3-hydroxytetradecanoyl)glucosamine + Acyl-carrier protein (R04550, EC 2.3.1.191). Catalysed by UDP-3-O-[3-hydroxymyristoyl] glucosamine N-acyltransferase: lpxD (LI86_21725).
4) UDP-2,3-bis(3-hydroxytetradecanoyl)glucosamine => Lipid X. UDP-2,3-bis(3-hydroxytetradecanoyl)glucosamine + H2O <=> UMP + Lipid X (R04549, EC 3.6.1.54). Catalysed by UDP-2,3-diacylglucosamine hydrolase: LI86_20180.
5) UDP-2,3-bis(3-hydroxytetradecanoyl)glucosamine + Lipid X => Lipid A disaccharide. UDP-2,3-bis(3-hydroxytetradecanoyl)glucosamine + Lipid X <=> UDP + Lipid A disaccharide (R04606, EC 2.4.1.182). Catalysed by lipid-A-disaccharide synthase: lpxB (LI86_21710).
6) Lipid A disaccharide => 2,3,2'3'-Tetrakis(3-hydroxytetradecanoyl)-D-glucosaminyl-1,6-beta-D-glucosamine 1,4'-bisphosphate. ATP + Lipid A disaccharide <=> ADP + 2,3,2'3'-Tetrakis(3-hydroxytetradecanoyl)-D-glucosaminyl-1,6-beta-D-glucosamine 1,4'-bisphosphate (R04657, EC 2.7.1.130). Catalysed by tetraacyldisaccharide 4'-kinase: lpxK (LI86_17325).
7) 2,3,2'3'-Tetrakis(3-hydroxytetradecanoyl)-D-glucosaminyl-1,6-beta-D-glucosamine 1,4'-bisphosphate => 3-Deoxy-D-manno-octulosonyl-lipid IV(A). 2,3,2'3'-Tetrakis(3-hydroxytetradecanoyl)-D-glucosaminyl-1,6-beta-D-glucosamine 1,4'-bisphosphate + CMP-3-deoxy-D-manno-octulosonate <=> 3-Deoxy-D-manno-octulosonyl-lipid IV(A) + CMP (R04658, EC 2.4.99.12). Catalysed by 3-deoxy-D-manno-octulosonic-acid transferase: LI86_00700.
8) 3-Deoxy-D-manno-octulosonyl-lipid IV(A) => KDO2-lipid IVA. 3-Deoxy-D-manno-octulosonyl-lipid IV(A) + CMP-3-deoxy-D-manno-octulosonate <=> KDO2-lipid IVA + CMP (R05074, EC 2.4.99.13). Catalysed by 3-deoxy-D-manno-octulosonic-acid transferase: LI86_00700.
9) KDO2-lipid IVA => Lauroyl-KDO2-lipid IV(A). Dodecanoyl-[acyl-carrier protein] + KDO2-lipid IVA <=> Lauroyl-KDO2-lipid IV(A) + Acyl-carrier protein (R05146, EC 2.3.1.241). Catalysed by Kdo2-lipid IVA lauroyltransferase/acyltransferase: LI86_19745, LI86_16735.
10) Lauroyl-KDO2-lipid IV(A) => KDO2-lipid A. Tetradecanoyl-[acp] + Lauroyl-KDO2-lipid IV(A) <=> KDO2-lipid A + Acyl-carrier protein (R05075, EC 2.3.1.243). Catalysed by lauroyl-Kdo2-lipid IVA myristoyltransferase: LI86_09405.

[Further reactions]
  1-Dephospho-KDO2-lipid A => 1-PEtN-KDO2-lipid A. Phosphatidylethanolamine + 1-Dephospho-KDO2-lipid A <=> Diacylglycerol + 1-PEtN-KDO2-lipid A (R12202, EC 2.7.8.43). Catalysed by lipid A ethanolaminephosphotransferase: LI86_18050.
  Undecaprenyl phosphate alpha-L-Ara4N + 2,3,2'3'-Tetrakis(3-hydroxytetradecanoyl)-D-glucosaminyl-1,6-beta-D-glucosamine 1,4'-bisphosphate => Lipid IIA. Undecaprenyl phosphate alpha-L-Ara4N + 2,3,2'3'-Tetrakis(3-hydroxytetradecanoyl)-D-glucosaminyl-1,6-beta-D-glucosamine 1,4'-bisphosphate <=> Lipid IIA + di-trans,poly-cis-Undecaprenyl phosphate (R09773, EC 2.4.2.43). Catalysed by 4-amino-4-deoxy-L-arabinose transferase: arnT (LI86_01390).
  Lipid IIA => Lipid IIB. Palmitoylphosphatidylcholine + Lipid IIA <=> 2-Acyl-sn-glycero-3-phosphocholine + Lipid IIB (R12206, EC 2.3.1.251). Catalysed by lipid IVA palmitoyltransferase: LI86_18820.
  2,3,2'3'-Tetrakis(3-hydroxytetradecanoyl)-D-glucosaminyl-1,6-beta-D-glucosamine 1,4'-bisphosphate => Lipid IVB. Palmitoylphosphatidylcholine + 2,3,2'3'-Tetrakis(3-hydroxytetradecanoyl)-D-glucosaminyl-1,6-beta-D-glucosamine 1,4'-bisphosphate <=> 2-Acyl-sn-glycero-3-phosphocholine + Lipid IVB (R12187, EC 2.3.1.251). Catalysed by lipid IVA palmitoyltransferase: LI86_18820.
  Undecaprenyl phosphate alpha-L-Ara4N + Lipid IVB => Lipid IIB. Undecaprenyl phosphate alpha-L-Ara4N + Lipid IVB <=> Lipid IIB + di-trans,poly-cis-Undecaprenyl phosphate (R12207, EC 2.4.2.43). Catalysed by 4-amino-4-deoxy-L-arabinose transferase: arnT.
  Deacyl-lipid IVA => Deacyl-lipid IVB. Palmitoylphosphatidylcholine + Deacyl-lipid IVA <=> 2-Acyl-sn-glycero-3-phosphocholine + Deacyl-lipid IVB (R12200, EC 2.3.1.251). Catalysed by lipid IVA palmitoyltransferase: LI86_18820.
  KDO2-lipid IVA => (9Z)-Hexadec-9-enoyl-KDO2-lipid IV(A). Hexadecenoyl-[acyl-carrier protein] + KDO2-lipid IVA <=> (9Z)-Hexadec-9-enoyl-KDO2-lipid IV(A) + Acyl-carrier protein (R10906, EC 2.3.1.242). Catalysed by KDO2-lipid IV(A) palmitoleoyltransferase: LI86_16245.
  (9Z)-Hexadec-9-enoyl-KDO2-lipid IV(A) => Palmitoleoyl-myristoyl-KDO2-lipid A. Tetradecanoyl-[acp] + (9Z)-Hexadec-9-enoyl-KDO2-lipid IV(A) <=> Palmitoleoyl-myristoyl-KDO2-lipid A + Acyl-carrier protein (R12197, EC 2.3.1.243). Catalysed by lauroyl-Kdo2-lipid IVA myristoyltransferase: LI86_09405.
  Undecaprenyl phosphate alpha-L-Ara4N + KDO2-lipid A => alpha-Kdo-(2->4)-alpha-Kdo-(2->6)-[4-P-L-Ara4N]-lipid A. KDO2-lipid A + Undecaprenyl phosphate alpha-L-Ara4N <=> alpha-Kdo-(2->4)-alpha-Kdo-(2->6)-[4-P-L-Ara4N]-lipid A + di-trans,poly-cis-Undecaprenyl phosphate (R09781, EC 2.4.2.43). Catalysed by 4-amino-4-deoxy-L-arabinose transferase: arnT.
  KDO2-lipid A => KDO2-lipid A 1-diphosphate. di-trans,poly-cis-Undecaprenyl diphosphate + KDO2-lipid A <=> di-trans,poly-cis-Undecaprenyl phosphate + KDO2-lipid A 1-diphosphate (R11186, EC 2.7.4.29). Catalysed by Kdo2-lipid A phosphotransferase: LI86_08055.
  KDO2-lipid A => PEtN-KDO2-lipid A. Phosphatidylethanolamine + KDO2-lipid A <=> 1,2-Diacyl-sn-glycerol + PEtN-KDO2-lipid A (R11204, EC 2.7.8.42). Catalysed by KDO II ethanolaminephosphotransferase: LI86_01060.
  KDO2-lipid A => KDO2-lipid A 1-(2-aminoethyl diphosphate). Phosphatidylethanolamine + KDO2-lipid A <=> Diacylglycerol + KDO2-lipid A 1-(2-aminoethyl diphosphate) (R11555, EC 2.7.8.43). Catalysed by lipid A ethanolaminephosphotransferase: LI86_18050.
  KDO2-lipid A 1-(2-aminoethyl diphosphate) => KDO2-lipid A 1,4'-bis(2-aminoethyl diphosphate). Phosphatidylethanolamine + KDO2-lipid A 1-(2-aminoethyl diphosphate) <=> Diacylglycerol + KDO2-lipid A 1,4'-bis(2-aminoethyl diphosphate) (R11557, EC 2.7.8.43). Catalysed by lipid A ethanolaminephosphotransferase: LI86_18050.
  KDO2-lipid A => (S)-2-Hydroxymyristate-modified lipid A. KDO2-lipid A + 2-Oxoglutarate + Oxygen <=> (S)-2-Hydroxymyristate-modified lipid A + Succinate + CO2 (R12210, EC 1.14.11.-). Catalysed by beta-hydroxylase: LI86_06140.
  KDO2-lipid A => C16-KDO2-lipid A. Palmitoylphosphatidylcholine + KDO2-lipid A <=> 2-Acyl-sn-glycero-3-phosphocholine + C16-KDO2-lipid A (R12211, EC 2.3.1.251). Catalysed by lipid IVA palmitoyltransferase: LI86_18820.
  D-Arabinose 5-phosphate => 3-Deoxy-D-manno-octulosonate 8-phosphate. 3-Deoxy-D-manno-octulosonate 8-phosphate + Orthophosphate <=> Phosphoenolpyruvate + D-Arabinose 5-phosphate + H2O (R03254, EC 2.5.1.55). Catalysed by 2-dehydro-3-deoxyphosphooctonate aldolase (KDO 8-P synthase): LI86_10165.
  3-Deoxy-D-manno-octulosonate 8-phosphate => 3-Deoxy-D-manno-octulosonate. 3-Deoxy-D-manno-octulosonate 8-phosphate + H2O <=> 3-Deoxy-D-manno-octulosonate + Orthophosphate (R03350, EC 3.1.3.45). Catalysed by 3-deoxy-D-manno-octulosonate 8-phosphate phosphatase (KDO 8-P phosphatase): LI86_02680.
  3-Deoxy-D-manno-octulosonate => CMP-3-deoxy-D-manno-octulosonate. CTP + 3-Deoxy-D-manno-octulosonate <=> Diphosphate + CMP-3-deoxy-D-manno-octulosonate (R03351, EC 2.7.7.38). Catalysed by 3-deoxy-manno-octulosonate cytidylyltransferase (CMP-KDO synthetase): LI86_17310.
  Sedoheptulose 7-phosphate <=> D-glycero-beta-D-manno-Heptose 7-phosphate (R05645, EC 5.3.1.28). Catalysed by D-sedoheptulose 7-phosphate isomerase: gmhA (LI86_21505).
  D-glycero-beta-D-manno-Heptose 7-phosphate => D-glycero-beta-D-manno-Heptose 1,7-bisphosphate. ATP + D-glycero-beta-D-manno-Heptose 7-phosphate <=> ADP + D-glycero-beta-D-manno-Heptose 1,7-bisphosphate (R05646, EC 2.7.1.167). Catalysed by D-beta-D-heptose 7-phosphate kinase / D-beta-D-heptose 1-phosphate adenosyltransferase: LI86_03495.
  D-glycero-beta-D-manno-Heptose 1,7-bisphosphate => D-glycero-beta-D-manno-Heptose 1-phosphate. D-glycero-beta-D-manno-Heptose 1,7-bisphosphate + H2O <=> D-glycero-beta-D-manno-Heptose 1-phosphate + Orthophosphate (R05647, EC 3.1.3.82). Catalysed by D-glycero-D-manno-heptose 1,7-bisphosphate phosphatase: LI86_21615.
  D-glycero-beta-D-manno-Heptose 1-phosphate => ADP-D-glycero-beta-D-manno-heptose. ATP + D-glycero-beta-D-manno-Heptose 1-phosphate <=> Diphosphate + ADP-D-glycero-beta-D-manno-heptose (R05644, EC 2.7.7.70). Catalysed by D-beta-D-heptose 7-phosphate kinase / D-beta-D-heptose 1-phosphate adenosyltransferase: LI86_03495.
  ADP-D-glycero-beta-D-manno-heptose <=> ADP-L-glycero-beta-D-manno-heptose (R05176, EC 5.1.3.20). Catalysed by ADP-L-glycero-D-manno-heptose 6-epimerase: rfaD (LI86_00755).
  Sedoheptulose 7-phosphate <=> D-glycero-alpha-D-manno-Heptose 7-phosphate (R09769, EC 5.3.1.28). Catalysed by D-sedoheptulose 7-phosphate isomerase: gmhA.
  D-glycero-alpha-D-manno-Heptose 1,7-bisphosphate => D-glycero-alpha-D-manno-Heptose 1-phosphate. D-glycero-alpha-D-manno-Heptose 1,7-bisphosphate + H2O <=> D-glycero-alpha-D-manno-Heptose 1-phosphate + Orthophosphate (R09771, EC 3.1.3.83). Catalysed by D-glycero-D-manno-heptose 1,7-bisphosphate phosphatase: LI86_21615.
  Octadecanoyl-[acyl-carrier protein] + H. pylori KDO2-lipid IVA <=> Stearoyl-KDO2-lipid IVA + Acyl-carrier protein (R12193, EC 2.3.1.-). Catalysed by Kdo2-lipid IVA lauroyltransferase/acyltransferase: LI86_19745, LI86_16735.
  D-Arabinose 5-phosphate <=> D-Ribulose 5-phosphate (R01530, EC 5.3.1.13). Catalysed by arabinose-5-phosphate isomerase: LI86_02685.
  3-Deoxy-D-manno-octulosonyl-lipid IV(A) + CMP-3-deoxy-D-manno-octulosonate <=> Di[3-deoxy-D-manno-octulosonyl]-lipid IV(A) + CMP (R06285, EC 2.4.99.13). Catalysed by 3-deoxy-D-manno-octulosonic-acid transferase: LI86_00700.

[Other genes on the map]
  LI86_00745: ADP-heptose--LPS heptosyltransferase [K02841; EC 2.4.99.23]
  LI86_00750: ADP-heptose--LPS heptosyltransferase [K02843; EC 2.4.99.24]
  LI86_00720: glycosyl transferase family 9 [K02849; EC 2.4.99.25]
  LI86_00705: glycosyl transferase [K19354; EC 2.4.1.-]
  LI86_00715: glycosyl transferase family 1 [K02844; EC 2.4.1.-]

The pathway described above: Lipopolysaccharide biosynthesis - Klebsiella pneumoniae 34618
KEGG pathway kpnu00540
Class: Metabolism > Glycan biosynthesis and metabolism

[Modules complete in this genome]
  KDO2-lipid A biosynthesis, Raetz pathway, LpxL-LpxM type (M00060)
